Transport in Helicobacter pylori 26695
Subsystem of 85962.8 (emmamglass/Bacterial_Pathogens_GENRE_Database), a genome-scale metabolic model of Helicobacter pylori 26695. It holds 47 reactions.
The model file names no subsystems; reactions are grouped by the subsystem or pathway that their identifiers have in BiGG, VMH, KEGG or MetaCyc, so a group may be only a fragment of its pathway.

1. Tetrathionate Reductase (rxn13752_c)
   Tetrathionate [extracellular] + methymenaquinol 7 [extracellular] <-> methylmenaquinone 7 [cytosol] + 2 H2S2O3 [cytosol]

2. Tetrathionate Reductase (rxn30534_c)
   Ubiquinol-8 [extracellular] + Tetrathionate [extracellular] <-> 2 H2S2O3 [cytosol] + Ubiquinone-8 [cytosol]

3. Tetrathionate Reductase (rxn30533_c)
   Tetrathionate [extracellular] + Menaquinol 8 [extracellular] <-> 2 H2S2O3 [cytosol] + Menaquinone 8 [cytosol]

4. Sulfite Reductase (methylmenaquinone) (rxn13746_c)
   Sulfite [extracellular] + 3 methymenaquinol 7 [extracellular] <-> 3 H2O [cytosol] + H2S [cytosol] + 3 methylmenaquinone 7 [cytosol]

5. Co(III) Reductase: S. oneidensis (rxn13679_c)
   methymenaquinol 7 [extracellular] + 2 Co3+ [extracellular] <-> 2 H+ [cytosol] + 2 Co2+ [cytosol] + methylmenaquinone 7 [cytosol]

6. cobalt (Co+2) transport via diffusion (extracellular to periplasm) (rxn08241_c)
   Co2+ [extracellular] <-> Co2+ [cytosol]

7. Manganese oxide reductase (rxn13724_c)
   2 H+ [extracellular] + methymenaquinol 7 [extracellular] + Manganese(IV) oxide [extracellular] <-> 2 H2O [cytosol] + Mn2+ [cytosol] + methylmenaquinone 7 [cytosol]

8. manganese transport in via permease (no H+) (rxn08947_c)
   Mn2+ [extracellular] <-> Mn2+ [cytosol]

9. Squalene-2,3-epoxide endoplamic reticular transport (rxn09640_c)
   Squalene 2,3-oxide [extracellular] <-> Squalene 2,3-oxide [cytosol]

10. Chloride/Proton Antiport (rxn08233_c)
   2 Cl- [extracellular] + H+ [extracellular] <-> 2 Cl- [cytosol] + H+ [cytosol]

11. magnesium (Mg+2) transport in/out via proton antiport (periplasm) (rxn08921_c)
   Mg [extracellular] + 2 H+ [extracellular] <-> 2 H+ [cytosol] + Mg [cytosol]

12. ubiquinol-cytochrome c oxidoreductase Complex III (rxn35348_c)
   2 Cytochrome c3+ [extracellular] + 2 H+ [extracellular] + Ubiquinol-8 [extracellular] <-> 4 H+ [cytosol] + 2 Cytochrome c2+ [cytosol] + Ubiquinone-8 [cytosol]

13. L-Aspartate Oxidase (rxn13664_c)
   H2O [extracellular] + Sulfite [extracellular] + 2 Cytochrome c3+ [extracellular] <-> Sulfate [cytosol] + 3 H+ [cytosol] + 2 Cytochrome c2+ [cytosol]

14. ADP:ATP exchange (rxn45866_c)
   Phosphate [extracellular] <-> ATP [cytosol] + ADP [cytosol] + Phosphate [cytosol]

15. nitrite Reductase (Menaquinole-8, periplasm) (rxn09019_c)
   Nitrite [extracellular] + 3 Menaquinol 8 [extracellular] + H+ [extracellular] -> 3 Menaquinone 8 [cytosol] + 2 H2O [cytosol] + NH3 [cytosol]

16. 3-Methyl-2-oxopentanoate transport, diffusion, mitochondrial (rxn09798_c)
   3MOP [extracellular] <-> 3MOP [cytosol]

17. Dipeptide transport (met-ala) (rxn30281_c)
   L-met-L-ala [extracellular] <-> L-met-L-ala [cytosol]

18. Light_rxn_2 (rxn31585_c)
   3 ADP [cytosol] + 3 Phosphate [extracellular] + 14 H+ [extracellular] <-> 3 H2O [cytosol] + 3 ATP [cytosol] + 11 H+ [cytosol]

19. - (rxn33815_c)
   CoproporphyrinogenIII [extracellular] <-> CoproporphyrinogenIII [cytosol]

20. Cotransport of L-histidine and H+ (rxn44825_c)
   2 H+ [extracellular] + 2 L-Histidine [extracellular] <-> 2 H+ [cytosol] + 2 L-Histidine [cytosol]

21. rxn11327 (rxn11327_c)
   Histidine [extracellular] + H+ [extracellular] <-> H+ [cytosol] + L-Histidine [cytosol]

22. Dipeptide transport (gly-asn) (rxn30277_c)
   gly-L-asn [extracellular] <-> gly-L-asn [cytosol]

23. Trans-Rxn4Lz-6867.Ce (rxn10823_c)
   Nitrite [extracellular] <-> Nitrite [cytosol]

24. calcium transport in/out via proton antiporter (rxn05514_c), EC 2.A.19.-.-
   Ca2+ [extracellular] + H+ [extracellular] <-> Ca2+ [cytosol] + H+ [cytosol]

25. Transport of dethiobiotin, mitochondrial (rxn13121_c)
   Dethiobiotin [extracellular] <-> Dethiobiotin [cytosol]

26. electrogenic potassium:proton antiport (rxn41398_c)
   2 H+ [extracellular] + K+ [extracellular] <-> 2 H+ [cytosol] + K+ [cytosol]

27. Mitochondrial thiamine pyrophosphate carrier 1 (rxn13096_c)
   TPP [extracellular] <-> TPP [cytosol]

28. Ferric Iron Updtake (Oxidizing), Plasma Membrane (rxn34424_c)
   O2 [extracellular] + 4 H+ [extracellular] + 4 Fe2+ [extracellular] <-> 2 H2O [cytosol] + 4 fe3 [cytosol]

29. Cotransport of L-alanine and H+ (rxn47859_c)
   2 L-Alanine [extracellular] + 2 H+ [extracellular] <-> 2 L-Alanine [cytosol] + 2 H+ [cytosol]

30. Cotransport of L-serine and H+ (rxn42988_c)
   2 L-Serine [extracellular] + 2 H+ [extracellular] <-> 2 L-Serine [cytosol] + 2 H+ [cytosol]

31. Trans-Rxnbwi-115362.Ce.Maizeexp.Asn_Asn (rxn05220_c)
   L-Asparagine [extracellular] <-> L-Asparagine [cytosol]

32. aspartate-glutamate peroxisomal shuttle (rxn09865_c)
   L-Glutamate [extracellular] + L-Aspartate [extracellular] <-> L-Glutamate [cytosol] + L-Aspartate [cytosol]

33. Cotransport of L-leucine and H+ (rxn46214_c)
   2 H+ [extracellular] + 2 L-Leucine [extracellular] <-> 2 H+ [cytosol] + 2 L-Leucine [cytosol]

34. tryptophan uptake (rxn05222_c)
   L-Tryptophan [extracellular] <-> L-Tryptophan [cytosol]

35. sodium independent glutamine/arginine exchange (rxn27379_c)
   L-Arginine [extracellular] + L-Glutamine [extracellular] <-> L-Arginine [cytosol] + L-Glutamine [cytosol]

36. Trans-Rxnavi-26568.Ce (rxn05468_c)
   O2 [extracellular] <-> O2 [cytosol]

37. Trans-Rxnbwi-115362.Ce.Maizeexp.Val_Val (rxn05245_c)
   L-Valine [extracellular] <-> L-Valine [cytosol]

38. Cotransport of L-cysteine and H+ (rxn47074_c)
   2 H+ [extracellular] + 2 L-Cysteine [extracellular] <-> 2 H+ [cytosol] + 2 L-Cysteine [cytosol]

39. Cotransport of L-methionine and H+ (rxn47471_c)
   2 L-Methionine [extracellular] + 2 H+ [extracellular] <-> 2 L-Methionine [cytosol] + 2 H+ [cytosol]

40. Cotransport of L-phenylalanine and H+ (rxn40745_c)
   2 L-Phenylalanine [extracellular] + 2 H+ [extracellular] <-> 2 L-Phenylalanine [cytosol] + 2 H+ [cytosol]

41. L-Lysine Transport Out Via Proton Antiport Reversible (rxn05305_c)
   L-Lysine [extracellular] + H+ [extracellular] <-> L-Lysine [cytosol] + H+ [cytosol]

42. L-Isoleucine Transport In Via Sodium Symport (rxn05241_c)
   L-Isoleucine [extracellular] + Na+ [extracellular] <-> L-Isoleucine [cytosol] + Na+ [cytosol]

43. Trans-Rxnbwi-115637.Ce.Maizeexp.Tyr_Tyr (rxn05301_c), EC 2.A.3.1.-
   L-Tyrosine [extracellular] + H+ [extracellular] <-> H+ [cytosol] + L-Tyrosine [cytosol]

44. Cotransport of L-glycine and H+ (rxn42058_c)
   2 Glycine [extracellular] + 2 H+ [extracellular] <-> 2 Glycine [cytosol] + 2 H+ [cytosol]

45. L-threonine  via sodium symport (periplasm) (rxn09306_c)
   L-Threonine [extracellular] + Na+ [extracellular] <-> L-Threonine [cytosol] + Na+ [cytosol]

46. Na+/Proline-L Symporter (rxn05221_c)
   L-Proline [extracellular] + Na+ [extracellular] <-> L-Proline [cytosol] + Na+ [cytosol]

47. Galactose Transporter (rxn09679_c)
   D-Glucose [extracellular] <-> D-Glucose [cytosol]